Reactions with no subsystem in an organism or community that the file does not name (part 7 of 50)
Subsystem of ViNE_precursor (diCenzo-GC/ViNE_Reconstruction), a genome-scale metabolic model of an organism or community that the file does not name. It holds 8748 reactions and 7012 genes.

- BacteroidIId_cpd00067 + BacteroidIId_cpd00070 ⇌ BacteroidIId_cpd00011 + BacteroidIId_cpd00022 in the cytosol. Malonyl-CoA carboxy-lyase, encoded by BacteroidIId_sma0151.
- BacteroidIId_cpd00001 + BacteroidIId_cpd00011 + BacteroidIId_cpd00871 ⇌ 2 BacteroidIId_cpd00067 + 2 BacteroidIId_cpd00169 in the cytosol. 3-phospho-D-glycerate carboxy-lyase, encoded by BacteroidIId_smb20197 and BacteroidIId_smb20198.
- BacteroidIId_cpd00067 + BacteroidIId_cpd00056 + BacteroidIId_cpd00024 → BacteroidIId_cpd00011 + BacteroidIId_cpd03189 in the cytosol. 2-oxoglutarate dehydrogenase E1 component   reaction 1, encoded by BacteroidIId_smc02482.
- BacteroidIId_cpd00067 + BacteroidIId_cpd02095 ⇌ BacteroidIId_cpd00011 + BacteroidIId_cpd00726 in the cytosol. Diaminobutyrate decarboxylase, encoded by BacteroidIId_sma2402.
- BacteroidIId_cpd00003 + BacteroidIId_cpd00033 + BacteroidIId_cpd00087 ⇌ BacteroidIId_cpd00004 + BacteroidIId_cpd00011 + BacteroidIId_cpd00125 + BacteroidIId_cpd00013 in the cytosol. glycine synthase, encoded by BacteroidIId_sma2145.
- BacteroidIId_cpd00067 + BacteroidIId_cpd00004 + BacteroidIId_cpd08615 → BacteroidIId_cpd00001 + BacteroidIId_cpd00003 + BacteroidIId_cpd00202 in the cytosol. 1-hydroxy-2-methyl-2-E-butenyl-4-diphosphate reductase, encoded by BacteroidIId_smc00016.
- BacteroidIId_cpd00001 + BacteroidIId_cpd00807 → BacteroidIId_cpd00009 + BacteroidIId_cpd00641 in the cytosol. L-Histidinol-phosphate phosphohydrolase, encoded by BacteroidIId_smc04042.
- BacteroidIId_cpd00009 + BacteroidIId_cpd00311 ⇌ BacteroidIId_cpd00475 + BacteroidIId_cpd00207 in the cytosol. Guanosine ribosyltransferase, encoded by BacteroidIId_smc04123.
- BacteroidIId_cpd00103 + BacteroidIId_cpd00207 → BacteroidIId_cpd00012 + BacteroidIId_cpd00126 in the cytosol. GMP phosphoribosyltransferase, encoded by BacteroidIId_smc00945.
- BacteroidIId_cpd00067 + BacteroidIId_cpd03423 + BacteroidIId_cpd03920 ⇌ BacteroidIId_cpd00126 + BacteroidIId_cpd00166 in the cytosol. Cobalamin synthase, encoded by BacteroidIId_smc04215.
- BacteroidIId_cpd00001 + BacteroidIId_cpd00126 → BacteroidIId_cpd00009 + BacteroidIId_cpd00311 in the cytosol. GMP phosphatase, encoded by BacteroidIId_smc04018 and BacteroidIId_smc02063.
- BacteroidIId_cpd00009 + BacteroidIId_cpd01217 ⇌ BacteroidIId_cpd00475 + BacteroidIId_cpd00309 in the cytosol. Xanthosine ribosyltransferase, encoded by BacteroidIId_smc04123.
- BacteroidIId_cpd00103 + BacteroidIId_cpd00309 → BacteroidIId_cpd00012 + BacteroidIId_cpd00497 in the cytosol. XMP phosphoribosyltransferase, encoded by BacteroidIId_smc00945.
- BacteroidIId_cpd00001 + BacteroidIId_cpd00002 + BacteroidIId_cpd00053 + BacteroidIId_cpd00497 → 2 BacteroidIId_cpd00067 + BacteroidIId_cpd00023 + BacteroidIId_cpd00012 + BacteroidIId_cpd00018 + BacteroidIId_cpd00126 in the cytosol. GMP synthase, encoded by BacteroidIId_smc00394.
- BacteroidIId_cpd00001 + BacteroidIId_cpd00018 ⇌ BacteroidIId_cpd00101 + BacteroidIId_cpd00128 in the cytosol. AMP phosphoribohydrolase, encoded by BacteroidIId_smc02386.
- BacteroidIId_cpd00101 ⇌ BacteroidIId_cpd00171 in the cytosol. Ribose-5-phosphate isomerase, encoded by BacteroidIId_smc00152.
- BacteroidIId_cpd00171 ⇌ BacteroidIId_cpd00198 in the cytosol. Ribulose-5-phosphate epimerase, encoded by BacteroidIId_smc00511 or BacteroidIId_smb20195.
- BacteroidIId_cpd00102 + BacteroidIId_cpd00238 ⇌ BacteroidIId_cpd00101 + BacteroidIId_cpd00198 in the cytosol. Transketolase   ribose-5-phosphate xylulose-5-phosphate, encoded by BacteroidIId_smc03978 or BacteroidIId_smb20200.
- BacteroidIId_cpd00475 ⇌ BacteroidIId_cpd00101 in the cytosol. D-Ribose-1 5-phosphomutase, encoded by BacteroidIId_smc04119.
- BacteroidIId_cpd00072 + BacteroidIId_cpd00102 ⇌ BacteroidIId_cpd00198 + BacteroidIId_cpd00236 in the cytosol. Transketolase   erythrose-4-phosphate xylulose-5-phosphate, encoded by BacteroidIId_smc03978 or BacteroidIId_smb20200.
- BacteroidIId_cpd00009 + BacteroidIId_cpd00198 → BacteroidIId_cpd00001 + BacteroidIId_cpd00102 + BacteroidIId_cpd00196 in the cytosol. D Xylulose 5 phosphate D glyceraldehyde 3 phosphate lyase, encoded by BacteroidIId_sma1084 or BacteroidIId_smc04146.
- BacteroidIId_cpd00001 + BacteroidIId_cpd00061 + BacteroidIId_cpd00236 → BacteroidIId_cpd00009 + BacteroidIId_cpd02857 in the cytosol. DAHP synthetase, encoded by BacteroidIId_smc00155.
- BacteroidIId_cpd00001 + BacteroidIId_cpd00061 + BacteroidIId_cpdEPSIIi3 ⇌ BacteroidIId_cpd00009 + BacteroidIId_cpdESPII in the cytosol. EPSII pyruvylation, encoded by BacteroidIId_BacteroidIId_Unknown_33.
- BacteroidIId_cpd00020 + BacteroidIId_cpd00009 + BacteroidIId_cpd00002 → BacteroidIId_cpd00067 + BacteroidIId_cpd00061 + BacteroidIId_cpd00012 + BacteroidIId_cpd00018 in the cytosol. ATP pyruvate orthophosphate phosphotransferase, encoded by BacteroidIId_smc00025.
- BacteroidIId_cpd00001 + BacteroidIId_cpd00018 → BacteroidIId_cpd00009 + BacteroidIId_cpd00182 in the cytosol. AMP phosphatase, encoded by BacteroidIId_smc04018 and BacteroidIId_smc02063.
- BacteroidIId_cpd00009 + BacteroidIId_cpd00022 ⇌ BacteroidIId_cpd00010 + BacteroidIId_cpd00196 in the cytosol. Acetyl CoA orthophosphate acetyltransferase, encoded by BacteroidIId_smb21532.
- BacteroidIId_cpd00022 + BacteroidIId_cpd01695 ⇌ BacteroidIId_cpd00010 + BacteroidIId_cpd03114 in the cytosol. 3-Oxohexadecanoyl-CoA cleavage, encoded by BacteroidIId_smc02228.
- BacteroidIId_cpd00022 + BacteroidIId_cpd01260 ⇌ BacteroidIId_cpd00010 + BacteroidIId_cpd12689 in the cytosol. 3-Oxotetradecanoyl-CoA cleavage, encoded by BacteroidIId_smc02228.
- BacteroidIId_cpd00022 + BacteroidIId_cpd03128 ⇌ BacteroidIId_cpd00010 + BacteroidIId_cpd03117 in the cytosol. 3-Oxododecanoyl-CoA cleavage, encoded by BacteroidIId_smc02228.
- BacteroidIId_cpd00022 + BacteroidIId_cpd01335 ⇌ BacteroidIId_cpd00010 + BacteroidIId_cpd03119 in the cytosol. 3-Oxodecanoyl-CoA cleavage, encoded by BacteroidIId_smc02228.
- BacteroidIId_cpd00022 + BacteroidIId_cpd03124 ⇌ BacteroidIId_cpd00010 + BacteroidIId_cpd03121 in the cytosol. 3-Oxooctanoyl-CoA cleavage, encoded by BacteroidIId_smc02228.
- BacteroidIId_cpd00022 + BacteroidIId_cpd00120 ⇌ BacteroidIId_cpd00010 + BacteroidIId_cpd03123 in the cytosol. 3-Oxohexanoyl-CoA cleavage, encoded by BacteroidIId_smc02228.
- BacteroidIId_cpd00022 + BacteroidIId_cpdEPSIIi2 ⇌ BacteroidIId_cpd00010 + BacteroidIId_cpdEPSIIi3 in the cytosol. EPSII acetylation, encoded by BacteroidIId_BacteroidIId_Unknown_32.
- BacteroidIId_cpd00022 + BacteroidIId_cpdRHBC1 ⇌ BacteroidIId_cpd00010 + BacteroidIId_cpdRHBC2 in the cytosol. N4-hydroxy-1-aminopropane O-acetyltransferase, encoded by BacteroidIId_sma2406.
- BacteroidIId_cpd00022 + BacteroidIId_cpdNFIM6 ⇌ BacteroidIId_cpd00067 + BacteroidIId_cpd00010 + BacteroidIId_cpdNFIM7 in the cytosol. Nod factor acetyltransferase, encoded by BacteroidIId_sma0772.
- BacteroidIId_cpd00022 + BacteroidIId_cpd00033 ⇌ BacteroidIId_cpd00010 + BacteroidIId_cpd02211 in the cytosol. Succinyl CoA glycine C succinyl transferasedecarboxylating, encoded by BacteroidIId_smc01565.
- BacteroidIId_cpd00009 + BacteroidIId_cpd00086 ⇌ BacteroidIId_cpd00010 + BacteroidIId_cpd01844 in the cytosol. acetyl CoA phosphate acetyltransferase, encoded by BacteroidIId_smb21532.
- BacteroidIId_cpd00003 + BacteroidIId_cpd00161 ⇌ BacteroidIId_cpd00067 + BacteroidIId_cpd00004 + BacteroidIId_cpd02211 in the cytosol. L Threonine NAD oxidoreductase, encoded by BacteroidIId_smc01564.
- 4.5 BacteroidIId_cpd00067 [cytosol] + BacteroidIId_cpd00004 [cytosol] + BacteroidIId_cpd15560 [cytosol] → BacteroidIId_cpd00003 [cytosol] + 3.5 BacteroidIId_cpd00067 [compartment p] + BacteroidIId_cpd15561 [cytosol]. NADH dehydrogenase   Complex I, encoded by BacteroidIId_smc01912 and BacteroidIId_smc01913 and BacteroidIId_smc01914 and BacteroidIId_smc01915 and BacteroidIId_smc01917 and BacteroidIId_smc01918 and BacteroidIId_smc01920 and BacteroidIId_smc01921 and BacteroidIId_smc01922 and BacteroidIId_smc01923 and BacteroidIId_smc01924 and BacteroidIId_smc01925 and BacteroidIId_smc01926 and BacteroidIId_smc01927.
- BacteroidIId_cpd00005 + BacteroidIId_cpd00003 ⇌ BacteroidIId_cpd00006 + BacteroidIId_cpd00004 in the cytosol. NADPH NAD transhydrogenase, encoded by BacteroidIId_smc03950 and BacteroidIId_smc03939 and BacteroidIId_smc03938.
- BacteroidIId_cpd00003 + BacteroidIId_cpd09879 ⇌ BacteroidIId_cpd00067 + BacteroidIId_cpd00004 + BacteroidIId_cpd00759 in the cytosol. S-(hydroxymethyl)glutathione dehydrogenase, encoded by BacteroidIId_smb20170.
- BacteroidIId_cpd00067 + BacteroidIId_cpd00004 + BacteroidIId_cpd00007 + BacteroidIId_cpd07061 ⇌ BacteroidIId_cpd00001 + BacteroidIId_cpd00003 + BacteroidIId_cpd00055 + BacteroidIId_cpdNMLP in the cytosol. Stachydrine N-demethylation, encoded by BacteroidIId_sma0751 and BacteroidIId_sma0752 and BacteroidIId_sma0753.
- BacteroidIId_cpd00001 + BacteroidIId_cpd00822 → BacteroidIId_cpd00067 + BacteroidIId_cpd00036 + BacteroidIId_cpd00013 + BacteroidIId_cpd00094 in the cytosol. O-Acetyl-L-homoserine succinate-lyase, encoded by BacteroidIId_smc02595 or BacteroidIId_smc01976.
- BacteroidIId_cpd00002 + BacteroidIId_cpd00013 + BacteroidIId_cpd00638 → BacteroidIId_cpd00067 + BacteroidIId_cpd00003 + BacteroidIId_cpd00012 + BacteroidIId_cpd00018 in the cytosol. NAD+ synthase, encoded by BacteroidIId_smc00161.
- BacteroidIId_cpd00001 + BacteroidIId_cpd00003 + BacteroidIId_cpd11341 ⇌ 2 BacteroidIId_cpd00067 + BacteroidIId_cpd00004 + BacteroidIId_cpd11408 in the cytosol. gamma-glutamyl-gamma-aminobutyraldehyde dehydrogenase, encoded by BacteroidIId_smc01971.
- 5 BacteroidIId_cpd00067 + 3 BacteroidIId_cpd00004 + BacteroidIId_cpd00075 → 2 BacteroidIId_cpd00001 + 3 BacteroidIId_cpd00003 + BacteroidIId_cpd00013 in the cytosol. Nitrite reductase   NH3, encoded by BacteroidIId_smb20985 and BacteroidIId_smb20984.
- BacteroidIId_cpd00001 + BacteroidIId_cpd00022 + BacteroidIId_cpd00123 → BacteroidIId_cpd00067 + BacteroidIId_cpd00010 + BacteroidIId_cpd01646 in the cytosol. 2-isopropylmalate synthase, encoded by BacteroidIId_smc02717.
- BacteroidIId_cpd00067 + BacteroidIId_cpd00516 → BacteroidIId_cpd00011 + BacteroidIId_cpd00039 in the cytosol. Diaminopimelate decarboxylase (DAP decarboxylate), encoded by BacteroidIId_smc00723.
- BacteroidIId_cpd00002 + BacteroidIId_cpd00039 + BacteroidIId_cpd11917 → BacteroidIId_cpd00012 + BacteroidIId_cpd00018 + BacteroidIId_cpd01326 in the cytosol. L-Lysyl-tRNA(Lys) synthetase, encoded by BacteroidIId_smc03173.
- 4.2 BacteroidIId_cpd00002 + 19930 BacteroidIId_cpd00038 + 1197 BacteroidIId_cpd11770 + 730 BacteroidIId_cpd12036 + 529 BacteroidIId_cpd12226 + 263 BacteroidIId_cpd12313 + 93 BacteroidIId_cpd12255 + 289 BacteroidIId_cpd12060 + 843 BacteroidIId_cpd12100 + 546 BacteroidIId_cpd12256 + 1015 BacteroidIId_cpd12003 + 319 BacteroidIId_cpd01326 + 213 BacteroidIId_cpd12105 + 30 BacteroidIId_cpd12285 + 393 BacteroidIId_cpd12335 + 501 BacteroidIId_cpd12164 + 578 BacteroidIId_cpd12132 + 513 BacteroidIId_cpd12229 + 138 BacteroidIId_cpd12336 + 228 BacteroidIId_cpd12194 + 755 BacteroidIId_cpd12133 + 582 BacteroidIId_cpd12227 + 210 BacteroidIId_cpd12228 → 9964 BacteroidIId_cpd00001 + 19934.2 BacteroidIId_cpd00009 + 4.2 BacteroidIId_cpd00008 + 19930 BacteroidIId_cpd00031 + 1197 BacteroidIId_cpd11906 + 730 BacteroidIId_cpd11907 + 529 BacteroidIId_cpd11909 + 263 BacteroidIId_cpd11908 + 93 BacteroidIId_cpd11910 + 289 BacteroidIId_cpd11911 + 843 BacteroidIId_cpd11913 + 546 BacteroidIId_cpd11915 + 1015 BacteroidIId_cpd11916 + 319 BacteroidIId_cpd11917 + 243 BacteroidIId_cpd11918 + 393 BacteroidIId_cpd11919 + 501 BacteroidIId_cpd11920 + 578 BacteroidIId_cpd11921 + 513 BacteroidIId_cpd11922 + 138 BacteroidIId_cpd11923 + 228 BacteroidIId_cpd11751 + 755 BacteroidIId_cpd11924 + 582 BacteroidIId_cpd11912 + 210 BacteroidIId_cpd11914 + BacteroidIId_cpdProFM in the cytosol. Ribosome biogenesis, tRNA modification, protein translation, encoded by BacteroidIId_smc00323 and BacteroidIId_smc00335 and BacteroidIId_smc00363 and BacteroidIId_smc00364 and BacteroidIId_smc01152 and BacteroidIId_smc04434 and (BacteroidIId_smc00565) and BacteroidIId_smc00567 and BacteroidIId_smc00568 and BacteroidIId_smc01803 and BacteroidIId_smc01804 and BacteroidIId_smc01369 and BacteroidIId_smc01321 and BacteroidIId_smc01320 and BacteroidIId_smc01319 and BacteroidIId_smc01318 and BacteroidIId_smc01314 and BacteroidIId_smc01313 and BacteroidIId_smc01310 and BacteroidIId_smc01309 and BacteroidIId_smc01308 and BacteroidIId_smc01307 and BacteroidIId_smc01306 and BacteroidIId_smc01305 and BacteroidIId_smc01304 and BacteroidIId_smc01303 and BacteroidIId_smc01302 and BacteroidIId_smc01301 and BacteroidIId_smc01300 and BacteroidIId_smc01299 and BacteroidIId_smc01298 and BacteroidIId_smc01297 and BacteroidIId_smc01296 and BacteroidIId_smc01295 and BacteroidIId_smc01294 and BacteroidIId_smc01293 and BacteroidIId_smc01292 and BacteroidIId_smc01291 and BacteroidIId_smc01290 and BacteroidIId_smc01287 and BacteroidIId_smc01286 and BacteroidIId_smc01283 and BacteroidIId_smc02101 and BacteroidIId_smc00485 and BacteroidIId_smc03934 and BacteroidIId_smc02692 and BacteroidIId_smc00704 and BacteroidIId_smc03990 and BacteroidIId_smc04003 and BacteroidIId_smc03770 and BacteroidIId_smc03772 and BacteroidIId_smc03859 and BacteroidIId_smc03863 and BacteroidIId_smc03881 and BacteroidIId_smb20995 and BacteroidIId_smc01722 and BacteroidIId_smc02651 and BacteroidIId_smc02098 and BacteroidIId_smc02310 and BacteroidIId_smc02914 and BacteroidIId_smc00362 and BacteroidIId_smc02436 and BacteroidIId_smc02100 and BacteroidIId_smc01312 and (BacteroidIId_smc01311 or BacteroidIId_smc01326) and BacteroidIId_smc02405 and (BacteroidIId_smc00579) and (BacteroidIId_smc00357) and (BacteroidIId_smc00349) and BacteroidIId_smc01720 and BacteroidIId_smc03861 and BacteroidIId_smc02652 and BacteroidIId_smc03860 and BacteroidIId_smc01333 and BacteroidIId_smc00427 and BacteroidIId_smc03775.
- BacteroidIId_cpd01646 ⇌ BacteroidIId_cpd00001 + BacteroidIId_cpd01710 in the cytosol. 2-isopropylmalate isomerase, encoded by BacteroidIId_smc03795 and BacteroidIId_smc03823.
- BacteroidIId_cpd02693 ⇌ BacteroidIId_cpd00001 + BacteroidIId_cpd01710 in the cytosol. 3-isopropylmalate hydrolyase, encoded by BacteroidIId_smc03823 and BacteroidIId_smc03795.
- BacteroidIId_cpd00001 + BacteroidIId_cpd00002 + BacteroidIId_cpd00053 + BacteroidIId_cpd12829 → BacteroidIId_cpd00067 + BacteroidIId_cpd00009 + BacteroidIId_cpd00008 + BacteroidIId_cpd00023 + BacteroidIId_cpd12313 in the cytosol. L-Aspartyl-tRNA(Asn) amidotransferase, encoded by BacteroidIId_smc01350 and BacteroidIId_smc01352 and BacteroidIId_smc01353.
- BacteroidIId_cpd00072 + BacteroidIId_cpd00009 → BacteroidIId_cpd00001 + BacteroidIId_cpd00236 + BacteroidIId_cpd00196 in the cytosol. D Fructose 6 phosphate D erythrose 4 phosphate lyase, encoded by BacteroidIId_sma1084 or BacteroidIId_smc04146.
- BacteroidIId_cpd00001 + BacteroidIId_cpd00002 + BacteroidIId_cpd00053 + BacteroidIId_cpd12828 → BacteroidIId_cpd00067 + BacteroidIId_cpd00009 + BacteroidIId_cpd00008 + BacteroidIId_cpd00023 + BacteroidIId_cpd12060 in the cytosol. L-Glutamyl-tRNA(Gln) amidotransferase, encoded by BacteroidIId_smc01350 and BacteroidIId_smc01352 and BacteroidIId_smc01353.
- BacteroidIId_cpd00009 + BacteroidIId_cpd00155 ⇌ BacteroidIId_cpd00089 + BacteroidIId_cpd15302 in the cytosol. cpd00155 phosphorylase, encoded by BacteroidIId_smc04460.
- BacteroidIId_cpd00089 ⇌ BacteroidIId_cpd00079 in the cytosol. Glucose-1-phosphate phosphomutase, encoded by BacteroidIId_smc03925.
- BacteroidIId_cpd00079 ⇌ BacteroidIId_cpd00863 in the cytosol. Glucose-6-phosphate isomerase   reaction 2, encoded by BacteroidIId_smc02163.
- BacteroidIId_cpd00863 ⇌ BacteroidIId_cpd00072 in the cytosol. Glucose-6-phosphate isomerase   reaction 1, encoded by BacteroidIId_smc02163.
- BacteroidIId_cpd00102 + BacteroidIId_cpd00238 ⇌ BacteroidIId_cpd00072 + BacteroidIId_cpd00236 in the cytosol. Transaldolase, encoded by BacteroidIId_smc02495.
- BacteroidIId_cpd00072 + BacteroidIId_cpd00053 ⇌ BacteroidIId_cpd00023 + BacteroidIId_cpd00288 in the cytosol. Glucosamine--fructose-6-phosphate aminotransferase, encoded by BacteroidIId_smc00231 or BacteroidIId_sma0878.
- BacteroidIId_cpd00024 + BacteroidIId_cpd00342 ⇌ BacteroidIId_cpd00023 + BacteroidIId_cpd00918 in the cytosol. N2 Acetyl L ornithine 2 oxoglutarate aminotransferase, encoded by BacteroidIId_smc02138 or BacteroidIId_smb21186 or BacteroidIId_smb20277 or BacteroidIId_smb20379 or BacteroidIId_smb20973 or BacteroidIId_smb20423.
- BacteroidIId_cpd00023 + BacteroidIId_cpd00342 ⇌ BacteroidIId_cpd00477 + BacteroidIId_cpd00064 in the cytosol. Glutamate N-acetyltransferase, encoded by BacteroidIId_smc02450.
- BacteroidIId_cpd00064 → BacteroidIId_cpd00129 + BacteroidIId_cpd00013 in the cytosol. L Ornithine ammonia lyasecyclizing, encoded by BacteroidIId_smb21494.
- BacteroidIId_cpd00013 + BacteroidIId_cpd00216 ⇌ BacteroidIId_cpd00001 + BacteroidIId_cpd08210 in the cytosol. 4-amino-4-deoxychorismate synthase, encoded by BacteroidIId_smc04013.
- BacteroidIId_cpd00001 + BacteroidIId_cpd02012 ⇌ BacteroidIId_cpd00060 + BacteroidIId_cpd00047 in the cytosol. N-Formyl-L-methionine amidohydrolase, encoded by BacteroidIId_smc01101.
- BacteroidIId_cpd00001 + BacteroidIId_cpd03518 ⇌ BacteroidIId_cpd00067 + BacteroidIId_cpd00047 + BacteroidIId_cpd03519 in the cytosol. GTP cyclohydrolase - 2, encoded by BacteroidIId_smc01005.
- BacteroidIId_cpd00001 + BacteroidIId_cpd00378 ⇌ BacteroidIId_cpd00013 + BacteroidIId_cpd00047 in the cytosol. Formamide amidohydrolase, encoded by BacteroidIId_smc04290.
- BacteroidIId_cpd00013 [extracellular space] ⇌ BacteroidIId_cpd00013 [cytosol]. NH3 (ammonia) transport via diffusion, encoded by BacteroidIId_smc03807.
- BacteroidIId_cpd00001 + BacteroidIId_cpd00007 + BacteroidIId_cpd11340 ⇌ BacteroidIId_cpd00013 + BacteroidIId_cpd00025 + BacteroidIId_cpd11341 in the cytosol. gamma-glutamylputrescine oxidoreductase, encoded by BacteroidIId_smc01972.
- BacteroidIId_cpd00067 + BacteroidIId_cpd00001 + BacteroidIId_cpd00015 + BacteroidIId_cpd00117 ⇌ BacteroidIId_cpd00020 + BacteroidIId_cpd00982 + BacteroidIId_cpd00013 in the cytosol. D Amino acid dehydrogenase, encoded by BacteroidIId_smc03265 or BacteroidIId_smc00797 or BacteroidIId_smc03200.
- BacteroidIId_cpd02711 ⇌ BacteroidIId_cpd00020 + BacteroidIId_cpd00102 in the cytosol. 2-dehydro-3-deoxyphosphogluconate aldolase, encoded by BacteroidIId_smc03153.
- BacteroidIId_cpd00020 + BacteroidIId_cpd00346 → BacteroidIId_cpd00067 + 2 BacteroidIId_cpd00001 + BacteroidIId_cpd02120 in the cytosol. Dihydrodipicolinate synthase, encoded by BacteroidIId_smc02404.
- BacteroidIId_cpd00001 + BacteroidIId_cpd00053 + BacteroidIId_cpd00103 → BacteroidIId_cpd00023 + BacteroidIId_cpd00012 + BacteroidIId_cpd01982 in the cytosol. Amidophosphoribosyltransferase, encoded by BacteroidIId_smc00554.
- BacteroidIId_cpd00024 + BacteroidIId_cpd00041 ⇌ BacteroidIId_cpd00032 + BacteroidIId_cpd00023 in the cytosol. Aspartate transaminase, encoded by BacteroidIId_smc01578.
- BacteroidIId_cpd00023 + BacteroidIId_cpd02724 → BacteroidIId_cpd00024 + BacteroidIId_cpd02698 in the cytosol. N Succinyl L 2 6 diaminoheptanedioate 2 ocoglytarate, encoded by BacteroidIId_Unknown_2.
- BacteroidIId_cpd00024 + BacteroidIId_cpd00807 ⇌ BacteroidIId_cpd00023 + BacteroidIId_cpd00930 in the cytosol. Histidinol-phosphate aminotransferase, encoded by BacteroidIId_smc02393 or BacteroidIId_smc00710 or BacteroidIId_sma0387 or BacteroidIId_smc03885.
- BacteroidIId_cpd00024 + BacteroidIId_cpd00066 ⇌ BacteroidIId_cpd00023 + BacteroidIId_cpd00143 in the cytosol. Phenylalanine transaminase, encoded by BacteroidIId_smc02393 or BacteroidIId_smc00710 or BacteroidIId_sma0387 or BacteroidIId_smc03885.
- BacteroidIId_cpd00024 + BacteroidIId_cpd00069 ⇌ BacteroidIId_cpd00023 + BacteroidIId_cpd00868 in the cytosol. Tyrosine transaminase, encoded by BacteroidIId_smc04326 or BacteroidIId_smc01578 or BacteroidIId_smc00294 or BacteroidIId_smc00387 or BacteroidIId_smc02262 or BacteroidIId_smb20039 or BacteroidIId_smc01969 or BacteroidIId_smc04386 or BacteroidIId_smc03885 or BacteroidIId_smc02393 or BacteroidIId_smc00710 or BacteroidIId_sma0387.
- BacteroidIId_cpd00024 + BacteroidIId_cpd00616 ⇌ BacteroidIId_cpd00023 + BacteroidIId_cpd00219 in the cytosol. Prephenate transaminase, encoded by BacteroidIId_smc04326 or BacteroidIId_smc01578 or BacteroidIId_smc00294 or BacteroidIId_smc00387 or BacteroidIId_smc02262 or BacteroidIId_smb20039 or BacteroidIId_smc01969 or BacteroidIId_smc04386.
- BacteroidIId_cpd00024 + BacteroidIId_cpd00322 ⇌ BacteroidIId_cpd00023 + BacteroidIId_cpd00508 in the cytosol. Isoleucine aminotransferase, encoded by BacteroidIId_smc00042 or BacteroidIId_smc02896.
- BacteroidIId_cpd00024 + BacteroidIId_cpd00156 ⇌ BacteroidIId_cpd00023 + BacteroidIId_cpd00123 in the cytosol. Valine aminotransferase, encoded by BacteroidIId_smc00042 or BacteroidIId_smc02896.
- BacteroidIId_cpd00024 + BacteroidIId_cpd00107 ⇌ BacteroidIId_cpd00023 + BacteroidIId_cpd00200 in the cytosol. Leucine aminotransferase, encoded by BacteroidIId_smc00042 or BacteroidIId_smc02896.
- BacteroidIId_cpd00002 + BacteroidIId_cpd00023 + BacteroidIId_cpd11911 → BacteroidIId_cpd00012 + BacteroidIId_cpd00018 + BacteroidIId_cpd12828 in the cytosol. L-Glutamyl-tRNA(Gln) synthetase, encoded by BacteroidIId_smc03172.
- BacteroidIId_cpd00002 + BacteroidIId_cpd00023 + BacteroidIId_cpd11912 → BacteroidIId_cpd00012 + BacteroidIId_cpd00018 + BacteroidIId_cpd12227 in the cytosol. L-Glutamyl-tRNA(Glu) synthetase, encoded by BacteroidIId_smc03172.
- BacteroidIId_cpd00002 + BacteroidIId_cpd00023 + BacteroidIId_cpd00683 → BacteroidIId_cpd00067 + BacteroidIId_cpd00009 + BacteroidIId_cpd00008 + BacteroidIId_cpd00330 in the cytosol. Dihydrofolate synthase, encoded by BacteroidIId_smc02763.
- BacteroidIId_cpd00067 + BacteroidIId_cpd00956 → BacteroidIId_cpd00001 + BacteroidIId_cpd00011 + BacteroidIId_cpd02210 in the cytosol. Indole-3-glycerol phosphate synthase, encoded by BacteroidIId_smc00236.
- BacteroidIId_cpd00001 + BacteroidIId_cpd00002 + BacteroidIId_cpd00053 + BacteroidIId_cpd02678 → 2 BacteroidIId_cpd00067 + BacteroidIId_cpd00009 + BacteroidIId_cpd00008 + BacteroidIId_cpd00023 + BacteroidIId_cpd02826 in the cytosol. Phosphoribosylformylglycineamide synthase, encoded by BacteroidIId_smc00494 and BacteroidIId_smc00488 and BacteroidIId_smc00493.
- BacteroidIId_cpd00024 + BacteroidIId_cpd03607 ⇌ BacteroidIId_cpd00023 + BacteroidIId_cpd03606 in the cytosol. Phosphoserine aminotransferase, encoded by BacteroidIId_BacteroidIId_Unknown_20.
- BacteroidIId_cpd00002 + BacteroidIId_cpd00023 + BacteroidIId_cpd00084 → BacteroidIId_cpd00067 + BacteroidIId_cpd00009 + BacteroidIId_cpd00008 + BacteroidIId_cpd00506 in the cytosol. Glutamate--cysteine ligase, encoded by BacteroidIId_smc00825.
- BacteroidIId_cpd00067 + BacteroidIId_cpd00219 → BacteroidIId_cpd00001 + BacteroidIId_cpd00011 + BacteroidIId_cpd00143 in the cytosol. Prephenate dehydratase, encoded by BacteroidIId_smc02899.
- BacteroidIId_cpd00001 + BacteroidIId_cpd00114 ⇌ BacteroidIId_cpd02884 in the cytosol. IMP cyclohydrolase, encoded by BacteroidIId_smc04088.
- BacteroidIId_cpd02851 + BacteroidIId_cpd00201 ⇌ BacteroidIId_cpd00087 + BacteroidIId_cpd02884 in the cytosol. Phosphoribosylaminoimidazolecarboxamide formyltransferase, encoded by BacteroidIId_smc04088.
- BacteroidIId_cpd00135 + BacteroidIId_cpd00345 ⇌ BacteroidIId_cpd00087 + BacteroidIId_cpd00060 in the cytosol. B12-dependent methionine synthase, encoded by BacteroidIId_smc03112.
- BacteroidIId_cpd00002 + BacteroidIId_cpd00060 + BacteroidIId_cpd11918 → BacteroidIId_cpd00012 + BacteroidIId_cpd00018 + BacteroidIId_cpd12105 in the cytosol. L-Methionyl-tRNA(Met) synthetase, encoded by BacteroidIId_smc01192.
- BacteroidIId_cpd12105 + BacteroidIId_cpd00201 → BacteroidIId_cpd00067 + BacteroidIId_cpd00087 + BacteroidIId_cpd12285 in the cytosol. L-Methionyl-tRNA formyltransferase, encoded by BacteroidIId_smc01100.
- BacteroidIId_cpd00067 + BacteroidIId_cpd00020 + BacteroidIId_cpd00056 → BacteroidIId_cpd00011 + BacteroidIId_cpd03049b in the cytosol. Acetolactone synthease   thiamine diphosphate acetaldehyde transferase, encoded by BacteroidIId_smc01431 and (BacteroidIId_smc01430).
- BacteroidIId_cpd00094 + BacteroidIId_cpd03049b ⇌ BacteroidIId_cpd00056 + BacteroidIId_cpd00498 in the cytosol. (S)-2-aceto-2-hydroxybutanoate synthase, encoded by BacteroidIId_smc01431 and (BacteroidIId_smc01430).
- BacteroidIId_cpd03049p + BacteroidIId_cpd00213 ⇌ BacteroidIId_cpd00056 + BacteroidIId_cpd00836 in the cytosol. Pyruvate dehydrogenase complex E1   Pyruvate dehydrogenase, encoded by BacteroidIId_smc01031 and BacteroidIId_smc01030.
- BacteroidIId_cpd00056 + BacteroidIId_cpd00668 ⇌ BacteroidIId_cpd00020 + BacteroidIId_cpd03049b in the cytosol. Acetolactate synthase, encoded by BacteroidIId_smc01431 and (BacteroidIId_smc01430).
- BacteroidIId_cpd00024 + BacteroidIId_cpd00117 ⇌ BacteroidIId_cpd00020 + BacteroidIId_cpd00186 in the cytosol. D-alanine transaminase, encoded by BacteroidIId_sma0093 or BacteroidIId_smc01047.
- BacteroidIId_cpd00067 + BacteroidIId_cpd00020 + BacteroidIId_cpd00102 → BacteroidIId_cpd00011 + BacteroidIId_cpd08289 in the cytosol. 1-deoxy-D-xylulose-5-phosphate synthase, encoded by BacteroidIId_smc00972.
- BacteroidIId_cpd08289 + BacteroidIId_cpd08449 → BacteroidIId_cpd00067 + 2 BacteroidIId_cpd00001 + BacteroidIId_cpd00009 + BacteroidIId_cpd00478 in the cytosol. Pyridoxine 5'-phosphate synthase, encoded by BacteroidIId_smc01407.
- BacteroidIId_cpd00001 + 2 BacteroidIId_cpd00002 + BacteroidIId_cpd00242 + BacteroidIId_cpd00053 → 2 BacteroidIId_cpd00067 + BacteroidIId_cpd00009 + 2 BacteroidIId_cpd00008 + BacteroidIId_cpd00023 + BacteroidIId_cpd00146 in the cytosol. Carbamoyl phosphate synthase, encoded by BacteroidIId_smc01569 and BacteroidIId_smc01215.
- BacteroidIId_cpd00001 + BacteroidIId_cpd00344 ⇌ BacteroidIId_cpd00023 + BacteroidIId_cpd00378 in the cytosol. N-Formimino-L-glutamate formiminohydrolase, encoded by BacteroidIId_smb21164.
- BacteroidIId_cpd00024 + BacteroidIId_cpd00281 ⇌ BacteroidIId_cpd00023 + BacteroidIId_cpd00199 in the cytosol. 4 Aminobutanoate -- oxoglutarate aminotransferase, encoded by BacteroidIId_smb21186.
- BacteroidIId_cpd00023 ⇌ BacteroidIId_cpd00186 in the cytosol. Glutamate racemase, encoded by BacteroidIId_smc00483.
- BacteroidIId_cpd00002 + BacteroidIId_cpd00186 + BacteroidIId_cpd00890 → BacteroidIId_cpd00067 + BacteroidIId_cpd00009 + BacteroidIId_cpd00008 + BacteroidIId_cpd00525 in the cytosol. UDP-N-acetylmuramoyl-L-alanyl-D-glutamate synthetase, encoded by BacteroidIId_smc01864.
- BacteroidIId_cpd00067 + BacteroidIId_cpd02605 → BacteroidIId_cpd00011 + BacteroidIId_cpd00200 in the cytosol. 2-oxo-4-methyl-3-carboxypentanoate decarboxylation, encoded by BacteroidIId_Spontaneous_2.
- BacteroidIId_cpd00067 + BacteroidIId_cpd00056 + BacteroidIId_cpd00200 → BacteroidIId_cpd00011 + BacteroidIId_cpd14698 in the cytosol. 4-methyl-2-oxopentanoate dehydrogenase   1, encoded by BacteroidIId_smc03201 and BacteroidIId_smc03202.
- BacteroidIId_cpd00213 + BacteroidIId_cpd14698 ⇌ BacteroidIId_cpd00056 + BacteroidIId_cpd14699 in the cytosol. 4-methyl-2-oxopentanoate dehydrogenase   2, encoded by BacteroidIId_smc03201 and BacteroidIId_smc03202.
- BacteroidIId_cpd00067 + BacteroidIId_cpd00056 + BacteroidIId_cpd00123 → BacteroidIId_cpd00011 + BacteroidIId_cpd14700 in the cytosol. 3-methyl-2-oxobutanoate dehydrogenase   1, encoded by BacteroidIId_smc03201 and BacteroidIId_smc03202.
- BacteroidIId_cpd00213 + BacteroidIId_cpd14700 ⇌ BacteroidIId_cpd00056 + BacteroidIId_cpd02700 in the cytosol. 3-methyl-2-oxobutanoate dehydrogenase   2, encoded by BacteroidIId_smc03201 and BacteroidIId_smc03202.
- BacteroidIId_cpd00067 + BacteroidIId_cpd00056 + BacteroidIId_cpd00508 → BacteroidIId_cpd00011 + BacteroidIId_cpd14702 in the cytosol. 3-methyl-2-oxopentanoate dehydrogenase   1, encoded by BacteroidIId_smc03201 and BacteroidIId_smc03202.
- BacteroidIId_cpd00213 + BacteroidIId_cpd14702 ⇌ BacteroidIId_cpd00056 + BacteroidIId_cpd14703 in the cytosol. 3-methyl-2-oxopentanoate dehydrogenase   2, encoded by BacteroidIId_smc03201 and BacteroidIId_smc03202.
- BacteroidIId_cpd00201 + BacteroidIId_cpd02394 ⇌ BacteroidIId_cpd00067 + BacteroidIId_cpd00087 + BacteroidIId_cpd02678 in the cytosol. Phosphoribosylglycinamide formyltransferase, encoded by BacteroidIId_smc00614 or (BacteroidIId_sma2141 and BacteroidIId_Unknown_4).
- BacteroidIId_cpd00067 + BacteroidIId_cpd00031 + BacteroidIId_cpd11421 → BacteroidIId_cpd00001 + BacteroidIId_cpd11420 + BacteroidIId_cpd00295 in the cytosol. Ribonucleotide reductase: GDP, encoded by BacteroidIId_smc01237.
- BacteroidIId_cpd00001 + BacteroidIId_cpd00282 ⇌ BacteroidIId_cpd00067 + BacteroidIId_cpd00343 in the cytosol. Dihydroorotase, encoded by BacteroidIId_smc02166.
- BacteroidIId_cpd00067 + BacteroidIId_cpd00810 → BacteroidIId_cpd00011 + BacteroidIId_cpd00091 in the cytosol. Orotidine 51-phosphate decarboxylase, encoded by BacteroidIId_smc00412.
- BacteroidIId_cpd02968 + BacteroidIId_cpd00286 ⇌ BacteroidIId_cpd00091 + BacteroidIId_cpd03494 in the cytosol. Phospho-N-acetylmuramoyl-pentapeptide-transferase, encoded by BacteroidIId_smc01863.
- BacteroidIId_cpd00286 + BacteroidIId_cpd00043 ⇌ BacteroidIId_cpd00091 + BacteroidIId_cpd02745 in the cytosol. UDP-galactose:undecaprenyl-phosphate galactose phosphotransferase, encoded by BacteroidIId_smb20946.
- BacteroidIId_cpd00001 + BacteroidIId_cpd00091 → BacteroidIId_cpd00009 + BacteroidIId_cpd00249 in the cytosol. Uridine 5 monophosphate phosphohydrolase, encoded by BacteroidIId_smc04018 and BacteroidIId_smc02063.
- BacteroidIId_cpd00002 + BacteroidIId_cpd00249 → BacteroidIId_cpd00067 + BacteroidIId_cpd00008 + BacteroidIId_cpd00091 in the cytosol. Uridine 5'-phosphotransferase, encoded by BacteroidIId_BacteroidIId_Unknown_30.
- BacteroidIId_cpd00067 + BacteroidIId_cpd11421 + BacteroidIId_cpd00096 → BacteroidIId_cpd00001 + BacteroidIId_cpd11420 + BacteroidIId_cpd00533 in the cytosol. Ribonucleotide reductase: CDP, encoded by BacteroidIId_smc01237.
- BacteroidIId_cpd00001 + BacteroidIId_cpd00002 + BacteroidIId_cpd00053 + BacteroidIId_cpd00062 → 2 BacteroidIId_cpd00067 + BacteroidIId_cpd00009 + BacteroidIId_cpd00008 + BacteroidIId_cpd00023 + BacteroidIId_cpd00052 in the cytosol. CTP synthetase, encoded by BacteroidIId_smc01025.
- BacteroidIId_cpd00023 + BacteroidIId_cpd00346 ⇌ BacteroidIId_cpd00024 + BacteroidIId_cpd02095 in the cytosol. Diaminobutyrate aminotransferase, encoded by BacteroidIId_sma2400.
- BacteroidIId_cpd00001 + BacteroidIId_cpd00042 ⇌ BacteroidIId_cpd00023 + BacteroidIId_cpd01017 in the cytosol. glutathione hydralase, encoded by BacteroidIId_smb20585.
- BacteroidIId_cpd00001 + BacteroidIId_cpd01017 ⇌ BacteroidIId_cpd00033 + BacteroidIId_cpd00084 in the cytosol. membrane alanyl aminopeptidase, encoded by BacteroidIId_smc02825 or BacteroidIId_sma1473 or BacteroidIId_smc02370 or (BacteroidIId_smb21002 or BacteroidIId_smc00298) or BacteroidIId_smc00585.
- BacteroidIId_cpd00002 + BacteroidIId_cpd00033 + BacteroidIId_cpd11913 → BacteroidIId_cpd00012 + BacteroidIId_cpd00018 + BacteroidIId_cpd12100 in the cytosol. L-Glycyl-tRNA(Gly) synthetase, encoded by BacteroidIId_smc00851 and BacteroidIId_smc00855.
- BacteroidIId_cpd00002 + BacteroidIId_cpd00033 + BacteroidIId_cpd01982 → BacteroidIId_cpd00067 + BacteroidIId_cpd00009 + BacteroidIId_cpd00008 + BacteroidIId_cpd02394 in the cytosol. Phosphoribosylamine--glycine ligase, encoded by BacteroidIId_smc00993.
- BacteroidIId_cpd00067 + BacteroidIId_cpd00001 + BacteroidIId_cpd00356 → BacteroidIId_cpd00013 + BacteroidIId_cpd00358 in the cytosol. dCTP aminohydrolase, encoded by BacteroidIId_smc02218.
- BacteroidIId_cpd00001 + BacteroidIId_cpd00358 → BacteroidIId_cpd00067 + BacteroidIId_cpd00012 + BacteroidIId_cpd00299 in the cytosol. dUTP nucleotidohydrolase, encoded by BacteroidIId_smc00461 or BacteroidIId_smc01051.
- BacteroidIId_cpd00067 + BacteroidIId_cpd11492 + BacteroidIId_cpd11464 → BacteroidIId_cpd00011 + BacteroidIId_cpd11493 + BacteroidIId_cpd11486 in the cytosol. 3-oxohexanoyl-ACP synthase, encoded by BacteroidIId_smc00574 and BacteroidIId_smc00327.
- BacteroidIId_cpdNFIM1 + BacteroidIId_cpdNFIM5 ⇌ BacteroidIId_cpd11493 + BacteroidIId_cpdNFIM6 in the cytosol. Nod factor acyltransferase, encoded by BacteroidIId_sma0869.
- BacteroidIId_cpd00067 + BacteroidIId_cpd11492 + BacteroidIId_cpd11472 → BacteroidIId_cpd00011 + BacteroidIId_cpd11493 + BacteroidIId_cpd11490 in the cytosol. 3-oxooctanoyl-ACP synthase, encoded by BacteroidIId_smc00574 and BacteroidIId_smc00327.
- BacteroidIId_cpd00067 + BacteroidIId_cpd11492 + BacteroidIId_cpd11470 → BacteroidIId_cpd00011 + BacteroidIId_cpd11493 + BacteroidIId_cpd11487 in the cytosol. 3-oxodecanoyl-ACP synthase, encoded by BacteroidIId_smc00574 and BacteroidIId_smc00327.
- BacteroidIId_cpd00067 + BacteroidIId_cpd11492 + BacteroidIId_cpd11474 → BacteroidIId_cpd00011 + BacteroidIId_cpd11493 + BacteroidIId_cpd11489 in the cytosol. 3-oxo-dodecanoyl-ACP synthase, encoded by BacteroidIId_smc00574 and BacteroidIId_smc00327.
- BacteroidIId_cpd00067 + BacteroidIId_cpd11492 + BacteroidIId_cpd11466 → BacteroidIId_cpd00011 + BacteroidIId_cpd11493 + BacteroidIId_cpd11485 in the cytosol. 3-oxohexadecanoyl-ACP synthase, encoded by BacteroidIId_smc00574 and BacteroidIId_smc00327.
- BacteroidIId_cpd00067 + BacteroidIId_cpd11492 + BacteroidIId_cpd11476 → BacteroidIId_cpd00011 + BacteroidIId_cpd11493 + BacteroidIId_cpd11570 in the cytosol. 3-oxooctadecanoyl-ACP synthase, encoded by BacteroidIId_smc00574 and BacteroidIId_smc00327.
- BacteroidIId_cpd00067 + BacteroidIId_cpd11492 + BacteroidIId_cpd12489 → BacteroidIId_cpd00011 + BacteroidIId_cpd11493 + BacteroidIId_cpdUS1 in the cytosol. beta-keto-cis-delta-5-dodecanoyl-ACP synthase, encoded by BacteroidIId_smc00327.
- BacteroidIId_cpd00067 + BacteroidIId_cpd11492 + BacteroidIId_cpdUS8 → BacteroidIId_cpd00011 + BacteroidIId_cpd11493 + BacteroidIId_cpdUS9 in the cytosol. 3-oxo-cis-delta-9-hexadecenoyl-ACP synthase, encoded by BacteroidIId_smc00574 and BacteroidIId_smc00327.
- BacteroidIId_cpd00067 + BacteroidIId_cpd11492 + BacteroidIId_cpdUS12 → BacteroidIId_cpd00011 + BacteroidIId_cpd11493 + BacteroidIId_cpdUS13 in the cytosol. 3-oxo-cis-vaccenoyl-ACP synthase, encoded by BacteroidIId_smc00574.
- BacteroidIId_cpd00067 + BacteroidIId_cpd11492 + BacteroidIId_cpd11464a → BacteroidIId_cpd00011 + BacteroidIId_cpd11493 + BacteroidIId_cpd11486a in the cytosol. 3-oxohexanoyl-ACP synthase VLCFA, encoded by BacteroidIId_smc04273 and BacteroidIId_smc04275.
- BacteroidIId_cpd00067 + BacteroidIId_cpd11492 + BacteroidIId_cpd11472a → BacteroidIId_cpd00011 + BacteroidIId_cpd11493 + BacteroidIId_cpd11490a in the cytosol. 3-oxooctanoyl-ACP synthase VLCFA, encoded by BacteroidIId_smc04273 and BacteroidIId_smc04275.
- BacteroidIId_cpd00067 + BacteroidIId_cpd11492 + BacteroidIId_cpd11470a → BacteroidIId_cpd00011 + BacteroidIId_cpd11493 + BacteroidIId_cpd11487a in the cytosol. 3-oxodecanoyl-ACP synthase VLCFA, encoded by BacteroidIId_smc04273 and BacteroidIId_smc04275.
- BacteroidIId_cpd00067 + BacteroidIId_cpd11492 + BacteroidIId_cpd11474a → BacteroidIId_cpd00011 + BacteroidIId_cpd11493 + BacteroidIId_cpd11489a in the cytosol. 3-oxo-dodecanoyl-ACP synthase VLCFA, encoded by BacteroidIId_smc04273 and BacteroidIId_smc04275.
- BacteroidIId_cpd00067 + BacteroidIId_cpd11492 + BacteroidIId_cpd11466a → BacteroidIId_cpd00011 + BacteroidIId_cpd11493 + BacteroidIId_cpd11485a in the cytosol. 3-oxohexadecanoyl-ACP synthase VLCFA, encoded by BacteroidIId_smc04273 and BacteroidIId_smc04275.
- BacteroidIId_cpd00067 + BacteroidIId_cpd11492 + BacteroidIId_cpd11476a → BacteroidIId_cpd00011 + BacteroidIId_cpd11493 + BacteroidIId_cpd11570a in the cytosol. 3-oxooctadecanoyl-ACP synthase VLCFA, encoded by BacteroidIId_smc04273 and BacteroidIId_smc04275.
- BacteroidIId_cpd00067 + BacteroidIId_cpd11492 + BacteroidIId_cpd15268a → BacteroidIId_cpd00011 + BacteroidIId_cpd11493 + BacteroidIId_cpdVLCFA1 in the cytosol. 3-oxo-C20-ACP synthase VLCFA, encoded by BacteroidIId_smc04273 and BacteroidIId_smc04275.
- BacteroidIId_cpd00067 + BacteroidIId_cpd11492 + BacteroidIId_cpdVLCFA4 → BacteroidIId_cpd00011 + BacteroidIId_cpd11493 + BacteroidIId_cpdVLCFA5 in the cytosol. 3-oxo-C22-ACP synthase VLCFA, encoded by BacteroidIId_smc04273 and BacteroidIId_smc04275.
- BacteroidIId_cpd00067 + BacteroidIId_cpd11492 + BacteroidIId_cpdVLCFA8 → BacteroidIId_cpd00011 + BacteroidIId_cpd11493 + BacteroidIId_cpdVLCFA9 in the cytosol. 3-oxo-C24-ACP synthase VLCFA, encoded by BacteroidIId_smc04273 and BacteroidIId_smc04275.
- BacteroidIId_cpd00067 + BacteroidIId_cpd11492 + BacteroidIId_cpdVLCFA12 → BacteroidIId_cpd00011 + BacteroidIId_cpd11493 + BacteroidIId_cpdVLCFA13 in the cytosol. 3-oxo-C26-ACP synthase VLCFA, encoded by BacteroidIId_smc04273 and BacteroidIId_smc04275.
- BacteroidIId_cpd00067 + BacteroidIId_cpd11492 + BacteroidIId_cpdVLCFA16 → BacteroidIId_cpd00011 + BacteroidIId_cpd11493 + BacteroidIId_cpdVLCFA17 in the cytosol. 3-oxo-C28-ACP synthase VLCFA, encoded by BacteroidIId_smc04273 and BacteroidIId_smc04275.
- BacteroidIId_cpd00080 + BacteroidIId_cpdPG4 ⇌ BacteroidIId_cpd00067 + BacteroidIId_cpd00046 + BacteroidIId_cpdPG5 in the cytosol. Phosphatidylglycerol synthase (C32:1), encoded by BacteroidIId_smc00601.
- BacteroidIId_cpd00080 + BacteroidIId_cpdPG10 ⇌ BacteroidIId_cpd00067 + BacteroidIId_cpd00046 + BacteroidIId_cpdPG11 in the cytosol. Phosphatidylglycerol synthase (C32:0), encoded by BacteroidIId_smc00601.
- BacteroidIId_cpd00080 + BacteroidIId_cpdPG16 ⇌ BacteroidIId_cpd00067 + BacteroidIId_cpd00046 + BacteroidIId_cpdPG17 in the cytosol. Phosphatidylglycerol synthase (C34:2), encoded by BacteroidIId_smc00601.